One subsystem of Path2Models BMID000000142809, a genome-scale metabolic model of Actinobacillus suis H91-0380: 34 reactions and 39 genes.
The model assigns no subsystems; reactions are grouped by the KEGG pathway of their KEGG reaction, so a group may be only a fragment of its pathway. Arrows are two-way because the pipeline did not curate directions.

1. acetyl-CoA:phosphate acetyltransferase, EC 2.3.1.8
   CoA + acetyl phosphate(2-) ⇌ acetyl-CoA(4-) + phosphate  (intracellular)
   Genes: ASU2_03830
   KEGG R00230

2. acetyl-CoA:enzyme N6-(dihydrolipoyl)lysine S-acetyltransferase, EC 2.3.1.12
   dihydrolipoylprotein + acetyl-CoA(4-) ⇌ CoA + [Dihydrolipoyllysine-residue acetyltransferase] S-acetyldihydrolipoyllysine  (intracellular)
   Genes: ASU2_03110 or ASU2_03105 or ASU2_03115
   KEGG R02569

3. R03270, EC 1.2.4.1
   H(+) + [Dihydrolipoyllysine-residue acetyltransferase] S-acetyldihydrolipoyllysine + Thiamine diphosphate ⇌ 2-Hydroxyethyl-ThPP + Enzyme N6-(lipoyl)lysine  (intracellular)
   Genes: ASU2_03105 or ASU2_03110 or ASU2_03115
   KEGG R03270

4. pyruvate:thiamin diphosphate acetaldehydetransferase (decarboxylating), EC 1.2.4.1, 2.2.1.6, 4.1.1.1
   H(+) + H(+) + pyruvate + Thiamine diphosphate ⇌ CO(2) + 2-Hydroxyethyl-ThPP  (intracellular)
   Genes: ASU2_03105 or ASU2_03440 or ASU2_03445 or ASU2_06675 or ASU2_06680 or ASU2_03110 or ASU2_03115
   KEGG R00014

5. ATP:oxaloacetate carboxy-lyase (transphosphorylating;phosphoenolpyruvate-forming), EC 4.1.1.49
   CO(2) + ADP + phosphoenolpyruvate ⇌ ATP + oxaloacetate  (intracellular)
   Genes: ASU2_02955 or ASU2_05295
   KEGG R00341

6. (S)-malate:NAD+ oxidoreductase, EC 1.1.1.299, 1.1.1.37, 1.1.1.38
   H(+) + NADH(2-) + oxaloacetate ⇌ NAD(+) + (S)-malate  (intracellular)
   Genes: ASU2_00285
   KEGG R00342

7. (S)-malate hydro-lyase (fumarate-forming), EC 4.2.1.2
   H2O + fumarate(2-) ⇌ (S)-malate  (intracellular)
   Genes: ASU2_08630
   KEGG R01082

8. (S)-Malate:NADP+ oxidoreductase(oxaloacetate-decarboxylating), EC 1.1.1.38, 1.1.1.39, 1.1.1.40, 4.1.1.3
   CO(2) + pyruvate + NADPH ⇌ NADP(+) + (S)-malate  (intracellular)
   Genes: ASU2_04435
   KEGG R00216

9. (S)-Malate:(acceptor) oxidoreductase, EC 1.1.5.4, 1.1.99.16
   H(+) + FAD + (S)-malate ⇌ H(+) + FADH2 + oxaloacetate  (intracellular)
   Genes: ASU2_08915
   KEGG R01257

10. phosphate:oxaloacetate carboxy-lyase (adding phosphate;phosphoenolpyruvate-forming), EC 4.1.1.31
   H(+) + oxaloacetate + phosphate ⇌ CO(2) + H2O + phosphoenolpyruvate  (intracellular)
   Genes: ASU2_05295 or ASU2_02955
   KEGG R00345

11. oxaloacetate carboxy-lyase (pyruvate-forming), EC 1.1.1.38, 1.1.1.40, 4.1.1.-, 4.1.1.3
   H(+) + oxaloacetate ⇌ CO(2) + pyruvate  (intracellular)
   Genes: ASU2_10885 or ASU2_10890 or ASU2_10895
   KEGG R00217, R00219

12. (S)-malate:NAD+ oxidoreductase (decarboxylating), EC 1.1.1.38, 1.1.1.39, 1.1.1.40, 4.1.1.3
   NAD(+) + (S)-malate ⇌ NADH(2-) + CO(2) + pyruvate  (intracellular)
   Genes: ASU2_04435
   KEGG R00214

13. pyruvate:ferredoxin 2-oxidoreductase (CoA-acetylating), EC 1.2.7.-, 1.2.7.1
   H(+) + CO(2) + reduced ferredoxin + acetyl-CoA(4-) ⇌ CoA + oxidized ferredoxin + pyruvate  (intracellular)
   Genes: ASU2_01120 or ASU2_03105 or ASU2_03110 or ASU2_03115
   KEGG R01196

14. ATP:pyruvate 2-O-phosphotransferase, EC 2.7.1.40
   pyruvate + ATP ⇌ H(+) + ADP + phosphoenolpyruvate  (intracellular)
   Genes: ASU2_06045 or ASU2_02240 or ASU2_08225
   KEGG R00200

15. ATP:pyruvate,water phosphotransferase, EC 2.7.9.2
   H2O + pyruvate + ATP ⇌ 2 H(+) + AMP + phosphoenolpyruvate + phosphate  (intracellular)
   Genes: ASU2_08225 or ASU2_06045
   KEGG R00199

16. NTP:pyruvate O2-phosphotransferase, EC 2.7.1.40
   pyruvate + ribonucleoside triphosphate ⇌ ribonucleoside diphosphate + phosphoenolpyruvate  (intracellular)
   Genes: ASU2_06045 or ASU2_08225
   KEGG R02320

17. GTP:oxaloacetate carboxy-lyase (adding GTP;phosphoenolpyruvate-forming), EC 4.1.1.32
   H(+) + oxaloacetate + GTP ⇌ CO(2) + GDP(2-) + phosphoenolpyruvate  (intracellular)
   Genes: ASU2_02955 or ASU2_05295
   KEGG R00431

18. ITP:oxaloacetate carboxy-lyase (adding ITP; phosphoenolpyruvate-forming), EC 4.1.1.32, 4.1.1.49
   H(+) + CO(2) + phosphoenolpyruvate + IDP ⇌ ITP(3-) + oxaloacetate  (intracellular)
   Genes: ASU2_02955 or ASU2_05295
   KEGG R00726

19. (S)-Lactate:oxaloacetate oxidoreductase, EC 1.1.99.7
   pyruvate + (S)-malate ⇌ (S)-lactate + oxaloacetate  (intracellular)
   Genes: ASU2_08910
   KEGG R01447

20. (S)-Lactate:ferricytochrome-c 2-oxidoreductase, EC 1.1.2.3
   2 H(+) + pyruvate + 2 ferrocytochrome c ⇌ (S)-lactate + 2 ferricytochrome c  (intracellular)
   Genes: ASU2_08910
   KEGG R00196

21. (S)-Lactate:NAD+ oxidoreductase, EC 1.1.1.27
   H(+) + NADH(2-) + pyruvate ⇌ (S)-lactate + NAD(+)  (intracellular)
   Genes: ASU2_08910
   KEGG R00703

22. enzyme N6-(dihydrolipoyl)lysine:NAD+ oxidoreductase, EC 1.8.1.4
   H(+) + NADH(2-) + Enzyme N6-(lipoyl)lysine ⇌ dihydrolipoylprotein + NAD(+)  (intracellular)
   Genes: ASU2_03115 or ASU2_02975 or ASU2_02980 or ASU2_03105 or ASU2_03110
   KEGG R07618

23. (R)-Lactate:NAD+ oxidoreductase, EC 1.1.1.28
   H(+) + NADH(2-) + pyruvate ⇌ (R)-lactate + NAD(+)  (intracellular)
   Genes: ASU2_03840 or ASU2_06670
   KEGG R00704

24. acetaldehyde:NAD+ oxidoreductase (CoA-acetylating), EC 1.2.1.10
   H(+) + NADH(2-) + acetyl-CoA(4-) ⇌ CoA + acetaldehyde + NAD(+)  (intracellular)
   Genes: ASU2_01515
   KEGG R00228

25. Pyruvate:carbon-dioxide ligase (ADP-forming), EC 6.4.1.1
   pyruvate + ATP + bicarbonate ⇌ H(+) + oxaloacetate + ADP + phosphate  (intracellular)
   Genes: ASU2_10885 or ASU2_10890 or ASU2_10895
   KEGG R00344

26. (S)-malate:NADP+ oxidoreductase, EC 1.1.1.299, 1.1.1.82
   H(+) + oxaloacetate + NADPH ⇌ NADP(+) + (S)-malate  (intracellular)
   Genes: ASU2_00285
   KEGG R00343

27. Acetyl-CoA:formate C-acetyltransferase, EC 1.97.1.4, 2.3.1.54
   CoA + pyruvate ⇌ acetyl-CoA(4-) + formate  (intracellular)
   Genes: ASU2_01120 or ASU2_03105 or ASU2_03110 or ASU2_03115
   KEGG R00212

28. acetyl-CoA:3-methyl-2-oxobutanoate C-acetyltransferase (thioester-hydrolysing, carboxymethyl-forming), EC 2.3.3.13, 4.1.3.12
   H2O + acetyl-CoA(4-) + 3-methyl-2-oxobutanoate ⇌ H(+) + CoA + (2S)-2-isopropylmalate(2-)  (intracellular)
   Genes: ASU2_05195
   KEGG R01213

29. Acetyl-CoA:carbon-dioxide ligase (ADP-forming), EC 6.4.1.2
   H(+) + malonyl-CoA(5-) + ADP + phosphate ⇌ acetyl-CoA(4-) + ATP + bicarbonate  (intracellular)
   Genes: ASU2_03905 or ASU2_07860 or ASU2_07865 or ASU2_08675
   KEGG R00742

30. ATP:acetate phosphotransferase, EC 2.7.2.1, 2.7.2.15
   acetyl phosphate(2-) + ADP ⇌ acetate + ATP  (intracellular)
   Genes: ASU2_03825
   KEGG R00315

31. Acetyl phosphate phosphohydrolase, EC 3.6.1.7
   H2O + acetyl phosphate(2-) ⇌ H(+) + acetate + phosphate  (intracellular)
   Genes: ASU2_06400
   KEGG R00317

32. diphosphate:acetate phosphotransferase, EC 2.7.2.12
   acetyl phosphate(2-) + phosphate ⇌ diphosphate(3-) + acetate  (intracellular)
   Genes: ASU2_03825
   KEGG R00320

33. (R)-S-Lactoylglutathione methylglyoxal-lyase (isomerizing), EC 4.4.1.5
   methylglyoxal + glutathione ⇌ (R)-S-lactoylglutathionate(1-)  (intracellular)
   Genes: ASU2_01030
   KEGG R02530

34. Succinate:ubiquinone oxidoreductase, EC 1.3.5.1
   succinate(2-) + Ubiquinone ⇌ Ubiquinol + fumarate(2-)  (intracellular)
   Genes: ASU2_10245 or ASU2_10250 or ASU2_10255 or ASU2_10260
   KEGG R02164

Subsystem: Pyruvate metabolism